GEM_ADVE_OB3b_pMMO_UT (junwony/OB3b_GEM): Cofactor and Prosthetic Group Biosynthesis
Organism: an organism or community that the file does not name
4 reactions and 7 genes.
The model file names no subsystems; reactions are grouped by the subsystem or pathway that their identifiers have in BiGG, VMH, KEGG or MetaCyc, so a group may be only a fragment of its pathway.

1. Biotin synthase (rxn08180_c0), EC 2.8.1.6
   S-Adenosyl-L-methionine + Dethiobiotin + H2S => L-Methionine + 3 H+ + BIOT + 5'-Deoxyadenosine  (cytosol)
   Genes: ADVE02_v2_14107

2. 2C-methyl-D-erythritol 2,4 cyclodiphosphate dehydratase (rxn05293_c0)
   NADH + H+ + 2-C-methyl-D-erythritol2-4-cyclodiphosphate => H2O + NAD + 1-Hydroxy-2-methyl-2-butenyl 4-diphosphate  (cytosol)
   Genes: ADVE02_v2_12546

3. thiazole phosphate synthesis (rxn09310_c0)
   ATP + L-Tyrosine + L-Cysteine + 1-deoxy-D-xylulose5-phosphate => H2O + CO2 + PPi + AMP + L-Alanine + 2 H+ + 4-Methyl-5--2-phosphoethyl-thiazole + 4-Hydroxy-benzylalcohol  (cytosol)
   Genes: ADVE02_v2_12144 and ADVE02_v2_10359 and ADVE02_v2_20192 and ADVE02_v2_10598

4. Cobalt-precorrin-2 C(20)-methyltransferase (rxn04046_c0), EC 2.1.1.151
   S-Adenosyl-L-methionine + 2 H+ + Cobalt-precorrin 2 <=> S-Adenosyl-homocysteine + Cobalt-precorrin 3  (cytosol)
   Genes: ADVE02_v2_13114